De Novo Triacylglycerol Biosynthesis TG(16:0/22:4(7Z,10Z,13Z,16Z)/18:3(6Z,9Z,12Z)) (SMP0018059, PW018934)

Organism: Homo sapiens
Category: Metabolic

Description
A triglyceride (TG, triacylglycerol, TAG, or triacylglyceride) is an ester derived from glycerol and three fatty acids. Triglycerides are the main constituents of body fat in humans and other animals, as well as vegetable fat. They are also present in the blood to enable the bidirectional transference of adipose fat and blood glucose from the liver, and are a major component of human skin oils. (Wikipedia) De novo biosynthesis of triglycerides is also known as the phosphatidic acid pathway, and it is mainly associated with the liver and adipose tissue. All membrane-localized enzymes are coloured dark green in the image. First, dihydroxyacetone phosphate (or glycerone phosphate) from glycolysis is used by the cytosolic enzyme glycerol-3-phosphate dehydrogenase [NAD(+)] to synthesize sn-glycerol 3-phosphate. Second, the mitochondrial outer membrane enzyme glycerol-3-phosphate acyltransferase esterifies an acyl-group to the sn-1 position of sn-glycerol 3-phosphate to form 1-acyl-sn-glycerol 3-phosphate (lysophosphatidic acid or LPA). The next three steps are localized to the endoplasmic reticulum membrane. The enzyme 1-acyl-sn-glycerol-3-phosphate acyltransferase converts LPA into phosphatidic acid (1,2-diacyl-sn-glycerol 3-phosphate) by esterifying an acyl-group to the sn-2 position of the glycerol backbone. Next, magnesium-dependent phosphatidate phosphatase catalyzes the conversion of phosphatidic acid into diacylglycerol. Last, the enzyme diacylglycerol O-acyltransferase synthesizes triacylglycerol from diacylglycerol and a fatty acyl-CoA.

Steps
1. NADH + Dihydroxyacetone phosphate + Hydrogen Ion => NAD + Glycerol 3-phosphate; catalysed by Glycerol-3-phosphate dehydrogenase [NAD(+)], cytoplasmic (GPD1)
2. Palmityl-CoA + Glycerol 3-phosphate => Coenzyme A + LPA(16:0/0:0); catalysed by Glycerol-3-phosphate acyltransferase 1, mitochondrial (GPAM)
3. LPA(16:0/0:0) + Adrenoyl-CoA => Coenzyme A + PA(16:0/22:4(7Z,10Z,13Z,16Z)); catalysed by 1-acyl-sn-glycerol-3-phosphate acyltransferase alpha (AGPAT1)
4. PA(16:0/22:4(7Z,10Z,13Z,16Z)) + Water => DG(16:0/22:4(7Z,10Z,13Z,16Z)/0:0) + Phosphate; catalysed by Phosphatidate phosphatase LPIN1 (LPIN1)
5. DG(16:0/22:4(7Z,10Z,13Z,16Z)/0:0) + gamma-Linolenoyl-CoA => Coenzyme A + TG(16:0/22:4(7Z,10Z,13Z,16Z)/18:3(6Z,9Z,12Z)); catalysed by Diacylglycerol O-acyltransferase 1 (DGAT1)

Linked pathways
Glycolysis via Dihydroxyacetone phosphate

Proteins
Glycerol-3-phosphate acyltransferase 1, mitochondrial (GPAM, Q9HCL2); Glycerol-3-phosphate dehydrogenase [NAD(+)], cytoplasmic (GPD1, P21695); 1-acyl-sn-glycerol-3-phosphate acyltransferase alpha (AGPAT1, Q99943); Diacylglycerol O-acyltransferase 1 (DGAT1, O75907); Phosphatidate phosphatase LPIN1 (LPIN1, Q14693)

Metabolites
Adrenoyl-CoA; Coenzyme A; DG(16:0/22:4(7Z,10Z,13Z,16Z)/0:0); Dihydroxyacetone phosphate; Glycerol 3-phosphate; Hydrogen Ion; LPA(16:0/0:0); NAD; NADH; PA(16:0/22:4(7Z,10Z,13Z,16Z)); Palmityl-CoA; Phosphate; TG(16:0/22:4(7Z,10Z,13Z,16Z)/18:3(6Z,9Z,12Z)); Water; gamma-Linolenoyl-CoA

References
PMID 18238778, PMID 21873652, PMID 16214399, PMID 8944226, PMID 24549054, PMID 7772607, PMID 14702039, PMID 17974005